One subsystem of Path2Models BMID000000140918, a genome-scale metabolic model of Symbiobacterium thermophilum (strain T / IAM 14863): 19 reactions and 32 genes.
The model assigns no subsystems; reactions are grouped by the KEGG pathway of their KEGG reaction, so a group may be only a fragment of its pathway. Arrows are two-way because the pipeline did not curate directions.

reaction | equation | compartment | EC | gene rule | PMID
D-fructose-1,6-bisphosphate D-glyceraldehyde-3-phosphate-lyase (glycerone-phosphate-forming) | D-fructofuranose 1,6-bisphosphate(4-) <-> D-glyceraldehyde 3-phosphate + glycerone phosphate | intracellular | 4.1.2.13 | STH2683 or MetaCyc_GJMM_1314_MONOMER or MetaCyc_GJMM_2767_MONOMER | -
D-glyceraldehyde-3-phosphate aldose-ketose-isomerase | glycerone phosphate <-> D-glyceraldehyde 3-phosphate | intracellular | 5.3.1.1 | STH244 or MetaCyc_GJMM_260_MONOMER | -
D-Fructose 1-phosphate D-glyceraldehyde-3-phosphate-lyase | D-glyceraldehyde + glycerone phosphate <-> D-fructofuranose 1-phosphate(2-) | intracellular | 4.1.2.13 | STH2683 or MetaCyc_GJMM_1314_MONOMER | -
Protein-N(pai)-phosphohistidine:sugar N(pai)-phosphotransferase | 2 H(+) + Protein histidine + D-fructofuranose 1-phosphate(2-) <-> beta-D-fructofuranose + Protein N(pi)-phospho-L-histidine | intracellular | 2.7.1.69 | STH795 or STH796 | -
Protein-N(pai)-phosphohistidine:sugar N(pai)-phosphotransferase | 2 H(+) + D-mannopyranose 6-phosphate(2-) + Protein histidine <-> D-mannopyranose + Protein N(pi)-phospho-L-histidine | intracellular | 2.7.1.69 | STH1276 or STH1277 or STH1278 or STH1939 or STH1940 or STH1941 or STH1942 | -
ATP:D-mannose 6-phosphotransferase | H(+) + D-mannopyranose 6-phosphate(2-) + ADP <-> D-mannopyranose + ATP | intracellular | 2.7.1.1, 2.7.1.7 | STH1276 or STH1277 or STH1278 or STH1939 or STH1940 or STH1941 or STH1942 | -
ATP:D-fructose 1-phosphotransferase | H(+) + ADP + D-fructofuranose 1-phosphate(2-) <-> beta-D-fructofuranose + ATP | intracellular | 2.7.1.3 | STH795 or STH796 | -
ATP:D-fructose 6-phosphotransferase | H(+) + ADP + beta-D-fructofuranose 6-phosphate(2-) <-> beta-D-fructofuranose + ATP | intracellular | 2.7.1.1, 2.7.1.4 | MetaCyc_GJMM_2766_MONOMER | -
ATP:D-fructose-1-phosphate 6-phosphotransferase | H(+) + D-fructofuranose 1,6-bisphosphate(4-) + ADP <-> ATP + D-fructofuranose 1-phosphate(2-) | intracellular | 2.7.1.56 | STH794 or MetaCyc_GJMM_853_MONOMER | -
L-Fuculose-1-phosphate lactaldehyde-lyase | (S)-lactaldehyde + glycerone phosphate <-> L-fuculose 1-phosphate(2-) | intracellular | 4.1.2.17 | STH188 | -
ATP:D-fructose-6-phosphate 1-phosphotransferase | H(+) + D-fructofuranose 1,6-bisphosphate(4-) + ADP <-> ATP + beta-D-fructofuranose 6-phosphate(2-) | intracellular | 2.7.1.11 | STH837 or STH67 or MetaCyc_GJMM_896_MONOMER | -
D-Fructose-1,6-bisphosphate 1-phosphohydrolase | H2O + D-fructofuranose 1,6-bisphosphate(4-) <-> beta-D-fructofuranose 6-phosphate(2-) + phosphate | intracellular | 3.1.3.11 | STH67 or STH837 or MetaCyc_GJMM_83_MONOMER | -
D-mannose-6-phosphate aldose-ketose-isomerase | beta-D-fructofuranose 6-phosphate(2-) <-> D-mannopyranose 6-phosphate(2-) | intracellular | 5.3.1.8 | STH1983 or MetaCyc_GJMM_2053_MONOMER | -
D-mannose 6-phosphate 1,6-phosphomutase | alpha-D-mannose 1-phosphate(2-) <-> D-mannopyranose 6-phosphate(2-) | intracellular | 5.4.2.8 | STH1118 or MetaCyc_GJMM_1187_MONOMER or MetaCyc_GJMM_2818_MONOMER | -
diphosphate:D-fructose-6-phosphate 1-phosphotransferase | H(+) + D-fructofuranose 1,6-bisphosphate(4-) + phosphate <-> diphosphate(3-) + beta-D-fructofuranose 6-phosphate(2-) | intracellular | 2.7.1.90 | STH67 or STH837 or MetaCyc_GJMM_896_MONOMER | -
GTP:alpha-D-mannose-1-phosphate guanylyltransferase | H(+) + GTP + alpha-D-mannose 1-phosphate(2-) <-> diphosphate(3-) + GDP-alpha-D-mannose | intracellular | 2.7.7.13 | STH1120 or MetaCyc_GJMM_1189_MONOMER or MetaCyc_GJMM_1440_MONOMER | -
GDP:D-mannose-1-phosphate guanylyltransferase | H(+) + GDP-alpha-D-mannose + phosphate <-> H(+) + GDP(2-) + alpha-D-mannose 1-phosphate(2-) | intracellular | 2.7.7.22 | STH1120 or MetaCyc_GJMM_1189_MONOMER or MetaCyc_GJMM_1440_MONOMER | -
R03234 | H(+) + NADPH + L-sorbose 1-phosphate <-> D-glucitol 6-phosphate + NADP(+) | intracellular | 1.1.1.- | STH1368 or STH535 | -
R02438 | L-rhamnofuranose <-> L-rhamnopyranose | intracellular | - | - | -

Genes: STH2683, MetaCyc_GJMM_1314_MONOMER, MetaCyc_GJMM_2767_MONOMER, STH244, MetaCyc_GJMM_260_MONOMER, STH837, STH67, MetaCyc_GJMM_896_MONOMER, MetaCyc_GJMM_83_MONOMER, STH795, STH796, STH1276, STH1277, STH1278, STH1939, STH1940, STH1941, STH1942, STH1983, MetaCyc_GJMM_2053_MONOMER, STH1118, MetaCyc_GJMM_1187_MONOMER, MetaCyc_GJMM_2818_MONOMER, STH1120, MetaCyc_GJMM_1189_MONOMER, MetaCyc_GJMM_1440_MONOMER, STH794, MetaCyc_GJMM_853_MONOMER, STH188, STH1368, STH535, MetaCyc_GJMM_2766_MONOMER

Subsystem: Fructose and mannose metabolism